Organism: Mus musculus
Category: Metabolic
Propagated by homology from PW023833

## Description
A triglyceride (TG, triacylglycerol, TAG, or triacylglyceride) is an ester derived from glycerol and three fatty acids. Triglycerides are the main constituents of body fat in humans and other animals, as well as vegetable fat. They are also present in the blood to enable the bidirectional transference of adipose fat and blood glucose from the liver, and are a major component of human skin oils. (Wikipedia) De novo biosynthesis of triglycerides is also known as the phosphatidic acid pathway, and it is mainly associated with the liver and adipose tissue. All membrane-localized enzymes are coloured dark green in the image. First, dihydroxyacetone phosphate (or glycerone phosphate) from glycolysis is used by the cytosolic enzyme glycerol-3-phosphate dehydrogenase [NAD(+)] to synthesize sn-glycerol 3-phosphate. Second, the mitochondrial outer membrane enzyme glycerol-3-phosphate acyltransferase esterifies an acyl-group to the sn-1 position of sn-glycerol 3-phosphate to form 1-acyl-sn-glycerol 3-phosphate (lysophosphatidic acid or LPA). The next three steps are localized to the endoplasmic reticulum membrane. The enzyme 1-acyl-sn-glycerol-3-phosphate acyltransferase converts LPA into phosphatidic acid (1,2-diacyl-sn-glycerol 3-phosphate) by esterifying an acyl-group to the sn-2 position of the glycerol backbone. Next, magnesium-dependent phosphatidate phosphatase catalyzes the conversion of phosphatidic acid into diacylglycerol. Last, the enzyme diacylglycerol O-acyltransferase synthesizes triacylglycerol from diacylglycerol and a fatty acyl-CoA.

## Reactions among these elements
1. Dihydroxyacetone phosphate + NADH => Glycerol 3-phosphate + NAD; catalyst: Glycerol-3-phosphate dehydrogenase [NAD(+)], cytoplasmic (Gpd1)
2. Gondoyl-CoA + Glycerol 3-phosphate => Coenzyme A + LysoPA(20:1(11Z)/0:0); catalyst: Glycerol-3-phosphate acyltransferase (Gpam)
3. LysoPA(20:1(11Z)/0:0) + Eicosapentaenoyl-CoA => Coenzyme A + PA(20:1(11Z)/20:5(5Z,8Z,11Z,14Z,17Z)); catalyst: 1-Acyl-sn-glycerol-3-phosphate acyltransferase (Agpat2)
4. PA(20:1(11Z)/20:5(5Z,8Z,11Z,14Z,17Z)) + Water => DG(20:1(11Z)/20:5(5Z,8Z,11Z,14Z,17Z)/0:0) + Phosphate; catalyst: Phosphatidate phosphatase (Lpin1)
5. DG(20:1(11Z)/20:5(5Z,8Z,11Z,14Z,17Z)/0:0) + Eicosatetraenoyl-CoA => TG(20:1(11Z)/20:5(5Z,8Z,11Z,14Z,17Z)/20:4(8Z,11Z,14Z,17Z)) + Coenzyme A; catalyst: Diacylglycerol O-acyltransferase

## Proteins
Glycerol-3-phosphate dehydrogenase [NAD(+)], cytoplasmic (Gpd1, P13707); Glycerol-3-phosphate dehydrogenase [NAD(+)], cytoplasmic (Gpd1, Q5DTS5); Glycerol-3-phosphate acyltransferase; 1-acyl-sn-glycerol-3-phosphate acyltransferase

## Genes in the diagram
Gpam, Agpat1, Lpin1, Dgat1

## Metabolites
Coenzyme A; DG(20:1(11Z)/20:5(5Z,8Z,11Z,14Z,17Z)/0:0); Dihydroxyacetone phosphate; Eicosapentaenoyl-CoA; Eicosatetraenoyl-CoA; Glycerol 3-phosphate; Gondoyl-CoA; Hydrogen Ion; LysoPA(20:1(11Z)/0:0); NAD; NADH; PA(20:1(11Z)/20:5(5Z,8Z,11Z,14Z,17Z)); Phosphate; TG(20:1(11Z)/20:5(5Z,8Z,11Z,14Z,17Z)/20:4(8Z,11Z,14Z,17Z)); Water

Pathway: De Novo Triacylglycerol Biosynthesis TG(20:1(11Z)/20:5(5Z,8Z,11Z,14Z,17Z)/20:4(8Z,11Z,14Z,17Z)) (PW138071)